Pathway: Tyrosine metabolism - Yersinia pestis KIM10+ (biovar Mediaevalis)
KEGG pathway ypk00350
Organism: Yersinia pestis KIM10+ (biovar Mediaevalis) (Prokaryotes > Bacteria > Enterobacteria > Yersinia)
The steps and any description are KEGG's general ones. This genome's genes are matched to them by orthology.
Class: Metabolism > Amino acid metabolism

Homoprotocatechuate degradation, homoprotocatechuate => 2-oxohept-3-enedioate (module M00533, partly present)
1. 3,4-Dihydroxyphenylacetate <=> 2-Hydroxy-5-carboxymethylmuconate semialdehyde. 3,4-Dihydroxyphenylacetate + Oxygen <=> 2-Hydroxy-5-carboxymethylmuconate semialdehyde (R03303, EC 1.13.11.15). Catalysed by 3,4-dihydroxyphenylacetate 2,3-dioxygenase: hpaD (y2545).
2. 2-Hydroxy-5-carboxymethylmuconate semialdehyde <=> 5-Carboxymethyl-2-hydroxymuconate. 2-Hydroxy-5-carboxymethylmuconate semialdehyde + NAD+ + H2O <=> 5-Carboxymethyl-2-hydroxymuconate + NADH + H+ (R04418, EC 1.2.1.60). Catalysed by 5-carboxymethyl-2-hydroxymuconic-semialdehyde dehydrogenase: hpaE (y2546).
3. 5-Carboxymethyl-2-hydroxymuconate <=> 5-Carboxy-2-oxohept-3-enedioate (R04379, EC 5.3.3.10). Catalysed by 5-carboxymethyl-2-hydroxymuconate isomerase: hpaF (y2544).
4. 5-Carboxy-2-oxohept-3-enedioate => 2-Hydroxyhepta-2,4-dienedioate. Reaction R04380. No gene is listed for this step.
5. 2-Hydroxyhepta-2,4-dienedioate <=> 2-Oxohept-3-enedioate. Reaction R04134. No gene is listed for this step.

Further reactions
L-Tyrosine <=> 3-(4-Hydroxyphenyl)pyruvate. L-Tyrosine + 2-Oxoglutarate <=> 3-(4-Hydroxyphenyl)pyruvate + L-Glutamate (R00734, EC 2.6.1.1, 2.6.1.57, 2.6.1.9). Catalysed by aspartate aminotransferase: aspC (y2760); histidinol-phosphate aminotransferase: hisC (y2622); aromatic-amino-acid transaminase: tyrB (y0579).
3,4-Dihydroxy-L-phenylalanine => Dopamine. 3,4-Dihydroxy-L-phenylalanine <=> Dopamine + CO2 (R02080, EC 4.1.1.28). Catalysed by aromatic-L-amino-acid/L-tryptophan decarboxylase: dcd (y2996).
L-Tyrosine => Tyramine. L-Tyrosine <=> Tyramine + CO2 (R00736, EC 4.1.1.28). Catalysed by aromatic-L-amino-acid/L-tryptophan decarboxylase: dcd.
4-Hydroxyphenylacetate => 3,4-Dihydroxyphenylacetate. 4-Hydroxyphenylacetate + Oxygen + NADH + H+ <=> 3,4-Dihydroxyphenylacetate + NAD+ + H2O (R02698, EC 1.14.14.9). Catalysed by 4-hydroxyphenylacetate 3-monooxygenase: hpaB (y2539); flavin reductase (NADH): y2538.
2-Hydroxyhepta-2,4-dienedioate => 2,4-Dihydroxyhept-2-enedioate. 2-Hydroxyhepta-2,4-dienedioate + H2O <=> 2,4-Dihydroxyhept-2-enedioate (R06897, EC 4.2.1.-). Catalysed by 2-oxo-hept-3-ene-1,7-dioate hydratase: hpaH (y2542).
2,4-Dihydroxyhept-2-enedioate => Succinate semialdehyde. Succinate semialdehyde + Pyruvate <=> 2,4-Dihydroxyhept-2-enedioate (R01647, EC 4.1.2.52). Catalysed by 4-hydroxy-2-oxoheptanedioate aldolase: y2541.
Succinate semialdehyde => Succinate. Succinate semialdehyde + NAD+ + H2O <=> Succinate + NADH + H+ (R00713, EC 1.2.1.16). Catalysed by succinate-semialdehyde dehydrogenase / glutarate-semialdehyde dehydrogenase: gabD (y0176), gabD (y2894).
Succinate semialdehyde => Succinate. Succinate semialdehyde + NADP+ + H2O <=> Succinate + NADPH + H+ (R00714, EC 1.2.1.16, 1.2.1.79). Catalysed by succinate-semialdehyde dehydrogenase / glutarate-semialdehyde dehydrogenase: gabD.
2-Oxohept-3-enedioate => 2,4-Dihydroxyhept-2-enedioate. 2-Oxohept-3-enedioate + H2O <=> 2,4-Dihydroxyhept-2-enedioate (R04132, EC 4.2.1.-). Catalysed by 2-oxo-hept-3-ene-1,7-dioate hydratase: hpaH.
3-Hydroxyphenylacetate => 3,4-Dihydroxyphenylacetate. 3-Hydroxyphenylacetate + Oxygen + NADH + H+ <=> 3,4-Dihydroxyphenylacetate + NAD+ + H2O (R03299, EC 1.14.14.9). Catalysed by 4-hydroxyphenylacetate 3-monooxygenase: hpaB; flavin reductase (NADH): y2538.
3,4-Dihydroxyphenylethyleneglycol <=> 3,4-Dihydroxymandelaldehyde. 3,4-Dihydroxyphenylethyleneglycol + NAD+ <=> 3,4-Dihydroxymandelaldehyde + NADH + H+ (R04880, EC 1.1.1.1). Catalysed by S-(hydroxymethyl)glutathione dehydrogenase / alcohol dehydrogenase: adhC (y2667); acetaldehyde dehydrogenase / alcohol dehydrogenase: adhE (y2023); alcohol dehydrogenase: y0584.

Compounds on the reference map, across all species
Pyruvate; Succinate; L-Tyrosine; Fumarate; Phenol; Acetoacetate; Succinate semialdehyde; 3,4-Dihydroxy-L-phenylalanine; Tyramine; Hydroquinone; Homogentisate; L-Noradrenaline; 2,5-Dihydroxybenzoate; 4-Hydroxyphenylacetate; L-Adrenaline; 4-Coumarate; Dopaquinone; 4-Maleylacetoacetate; 3,5-Diiodo-L-tyrosine; 4-Fumarylacetoacetate; 3,4-Dihydroxyphenylacetate; 3-(4-Hydroxyphenyl)pyruvate; Maleic acid; L-Dopachrome; Thyroxine; Rosmarinate; Maleylpyruvate; N-Methyltyramine; Triiodothyronine; 3-Fumarylpyruvate; 3-Iodo-L-tyrosine; 2-Oxohept-3-enedioate; 4-Chlorophenylacetate; Dopamine; 4-Hydroxyphenylacetaldehyde; (R)-3-(4-Hydroxyphenyl)lactate; 3,4-Dihydroxyphenylacetaldehyde; 3-(3,4-Dihydroxyphenyl)pyruvate; 5-Carboxy-2-oxohept-3-enedioate; 5,6-Dihydroxyindole-2-carboxylate; 5-Carboxymethyl-2-hydroxymuconate; 3-Amino-3-(4-hydroxyphenyl)propanoate; 2-Hydroxy-5-carboxymethylmuconate semialdehyde; 4-(L-Alanin-3-yl)-2-hydroxy-cis,cis-muconate 6-semialdehyde; 5-(L-Alanin-3-yl)-2-hydroxy-cis,cis-muconate 6-semialdehyde; 4-Hydroxyphenylacetyl-CoA; 2-Hydroxy-3-(4-hydroxyphenyl)propenoate; 3,4-Dihydroxyphenylethyleneglycol; 3,4-Dihydroxymandelaldehyde; 5,6-Dihydroxyindole; Indole-5,6-quinone; 3,4-Dihydroxymandelate; 3-Methoxy-4-hydroxyphenylacetaldehyde; Homovanillate; 3-Methoxy-4-hydroxyphenylglycolaldehyde; 3-Methoxy-4-hydroxymandelate; Gentisate aldehyde; 3-Methoxytyramine; L-Metanephrine; L-Normetanephrine; 3-Hydroxyphenylacetate; 3-Methoxy-4-hydroxyphenylethyleneglycol; 4-Hydroxyphenylacetylglutamic acid; p-Hydroxyphenylacetylglycine; 2-Hydroxyhepta-2,4-dienedioate; 2-Carboxy-2,3-dihydro-5,6-dihydroxyindole; 4-Hydroxyphenylethanol; Salidroside; Stizolobate; Stizolobinate; Hordenine; 2,4-Dihydroxyhept-2-enedioate; 3,4-Dihydroxyphenylpropanoate; Cysteinyldopa; Phaeomelanin; Eumelanin; 5,6-Indolequinone-2-carboxylic acid; (R)-3-(3,4-Dihydroxyphenyl)lactate; Atromentin

Related pathways
Citrate cycle (TCA cycle); Phenylalanine metabolism; Phenylalanine, tyrosine and tryptophan biosynthesis; Pyruvate metabolism; Butanoate metabolism
